Allomuricauda_algicola (AuReMe/HoloInteract): formate assimilation into 5,10-methylenetetrahydrofolate
Organism: Flagellimonas algicola
3 reactions and 2 genes.

1. formate--tetrahydrofolate ligase
   a tetrahydrofolate + ATP + formate -> an N10-formyltetrahydrofolate + ADP + phosphate  (cytosol)
   Genes: FGG15_RS14235

2. bifunctional methylenetetrahydrofolate dehydrogenase/methenyltetrahydrofolate cyclohydrolase FolD
   a 5,10-methenyltetrahydrofolate + H2O <-> an N10-formyltetrahydrofolate + H+  (cytosol)
   Genes: FGG15_RS08295

3. methylenetetrahydrofolate dehydrogenase (NADP+)
   a 5,10-methylenetetrahydrofolate + NADP+ <-> a 5,10-methenyltetrahydrofolate + NADPH  (cytosol)
   Genes: FGG15_RS08295

Genes: FGG15_RS14235, FGG15_RS08295